Threonine and Lysine Metabolism in an organism or community that the file does not name
Subsystem of SRR9220658.asm1 (Gibbons-Lab/2021_microbiome_course_data), a genome-scale metabolic model of an organism or community that the file does not name. It holds 18 reactions and 32 genes.
The model file names no subsystems; reactions are grouped by the subsystem or pathway that their identifiers have in BiGG, VMH, KEGG or MetaCyc, so a group may be only a fragment of its pathway.

1. Aminopropanol dehydrogenase reversible, EC 1.1.1.75, 2.3.1.37
   Aminoacetone + H+ + NADH ⇌ 1-Aminopropan-2-ol + NAD+  (cytosol)
   Genes: k141_167_116

2. Aspartate kinase, EC 2.7.2.4
   L-Aspartate + ATP ⇌ 4-Phospho-L-aspartate + ADP  (cytosol)
   Genes: k141_167_109 or k141_168_169 or k141_169_20

3. Aspartate-semialdehyde dehydrogenase, EC 1.2.1.11
   L-Aspartate 4-semialdehyde + NADP+ + Phosphate ⇌ 4-Phospho-L-aspartate + H+ + NADPH  (cytosol)
   Genes: k141_146_156 or k141_63_118

4. L-allo-threonine dehydrogenase, EC 1.1.1.381
   L-Allo-threonine + NADP+ ⇌ L-2-Amino-3-oxobutanoate + H+ + NADPH  (cytosol)
   Genes: k141_140_8

5. Homoserine dehydrogenase (NADPH), EC 1.1.1.3
   L-Homoserine + NADP+ ⇌ L-Aspartate 4-semialdehyde + H+ + NADPH  (cytosol)
   Genes: k141_167_109 or k141_168_169

6. Dihydrodipicolinate synthase
   L-Aspartate 4-semialdehyde + Pyruvate → 2,3-Dihydrodipicolinate + 2 H2O + H+  (cytosol)
   Genes: k141_146_30 or k141_19_12

7. Dihydrodipicolinate reductase (NADPH), EC 1.3.1.26
   2,3-Dihydrodipicolinate + H+ + NADPH → NADP+ + 2,3,4,5-Tetrahydrodipicolinate  (cytosol)
   Genes: k141_168_197

8. Tetrahydrodipicolinate succinylase, EC 2.3.1.117
   H2O + Succinyl-CoA + 2,3,4,5-Tetrahydrodipicolinate → CoA + N-Succinyl-2-L-amino-6-oxoheptanedioate  (cytosol)
   Genes: k141_168_327 or k141_203_35

9. Succinyldiaminopimelate transaminase, EC 2.6.1.17
   2-Oxoglutarate + N-Succinyl-LL-2,6-diaminoheptanedioate ⇌ L-Glutamate + N-Succinyl-2-L-amino-6-oxoheptanedioate  (cytosol)
   Genes: k141_118_132 or k141_145_336 or k141_146_110 or k141_209_109 or k141_27_51 or k141_63_192 or k141_93_137

10. Homoserine kinase, EC 2.7.1.39
   ATP + L-Homoserine → ADP + H+ + O-Phospho-L-homoserine  (cytosol)
   Genes: k141_168_170

11. Threonine synthase, EC 4.2.3.1
   H2O + O-Phospho-L-homoserine → Phosphate + L-Threonine  (cytosol)
   Genes: k141_168_171

12. Threonine aldolase, EC 4.1.2.48, 4.1.2.5
   L-Threonine → Acetaldehyde + Glycine  (cytosol)
   Genes: k141_1_103 or k141_209_75

13. Phospho-L-threonine phosphatase (periplasmic), EC 3.1.3
   H2O + L-Threonine O-3-phosphate → Phosphate + L-Threonine  (periplasm)
   Genes: k141_169_50 or k141_203_111

14. Succinyl-diaminopimelate desuccinylase, EC 3.5.1.18
   H2O + N-Succinyl-LL-2,6-diaminoheptanedioate → LL-2,6-Diaminoheptanedioate + Succinate  (cytosol)
   Genes: k141_145_113 or k141_146_37

15. Diaminopimelate epimerase, EC 5.1.1.7
   LL-2,6-Diaminoheptanedioate ⇌ Meso-2,6-Diaminoheptanedioate  (cytosol)
   Genes: k141_184_41

16. Diaminopimelate decarboxylase, EC 4.1.1.20
   Meso-2,6-Diaminoheptanedioate + H+ → CO2 + L-Lysine  (cytosol)
   Genes: k141_145_162

17. Lysine decarboxylase, EC 4.1.1.18
   H+ + L-Lysine → 1,5-Diaminopentane + CO2  (cytosol)
   Genes: k141_168_348 or k141_169_108 or k141_169_123

18. L-allo-Threonine Aldolase
   L-Allo-threonine → Acetaldehyde + Glycine  (cytosol)
   Genes: k141_1_103 or k141_209_75

Genes: k141_167_116, k141_146_156, k141_63_118, k141_167_109, k141_168_169, k141_169_20, k141_140_8, k141_145_162, k141_184_41, k141_168_197, k141_146_30, k141_19_12, k141_168_170, k141_168_348, k141_169_108, k141_169_123, k141_169_50, k141_203_111, k141_145_113, k141_146_37, k141_118_132, k141_145_336, k141_146_110, k141_209_109, k141_27_51, k141_63_192, k141_93_137, k141_168_327, k141_203_35, k141_1_103, k141_209_75, k141_168_171